beta-Alanine metabolism in Anabaena sp. 90
Subsystem of Anabaena_sp__90_net_KBase_model (jackmeersman/ComputationalBiologyResearch), a genome-scale metabolic model of Anabaena sp. 90. It holds 6 reactions and 8 genes.
The model file names no subsystems; reactions are grouped by the subsystem or pathway that their identifiers have in BiGG, VMH, KEGG or MetaCyc, so a group may be only a fragment of its pathway.

- H2O + N-Acetyl-beta-alanine ⇌ Acetate + beta-Alanine in the cytosol_0. N-Acetyl-beta-alanine amidohydrolase (EC 3.5.1.21), encoded by kb|g.26751.CDS.5001.
- NADH + 2 H+ + beta-Alanine ⇌ H2O + NAD + 3-Aminopropanal in the cytosol_0. 3 aminopropanal NAD oxidoreductase (EC 1.2.1.-, 1.2.1.19, 1.2.1.3), encoded by kb|g.26751.CDS.2285 or kb|g.26751.CDS.177.
- ATP + beta-Alanine + Pantoate → PPi + AMP + 2 H+ + PAN in the cytosol_0. Pantoate beta alanine ligase AMP forming (EC 6.3.2.1), encoded by kb|g.26751.CDS.380.
- 3-Hydroxypropanoyl-CoA ⇌ H2O + Acrylyl-CoA in the cytosol_0. 3-Hydroxypropionyl-CoA hydro-lyase (EC 4.2.1.116, 4.2.1.17), encoded by kb|g.26751.CDS.4234.
- beta-Alanyl-CoA ⇌ NH3 + Acrylyl-CoA in the cytosol_0. beta alanyl CoA ammonia lyase acryloyl CoA forming (EC 4.3.1.6), encoded by kb|g.26751.CDS.4703 or kb|g.26751.CDS.2226.
- L-Aspartate + H+ → CO2 + beta-Alanine in the cytosol_0. L aspartate 1 carboxy lyase beta alanine forming (EC 4.1.1.11, 4.1.1.15), encoded by kb|g.26751.CDS.4836.